1249615.4 (emmamglass/PATHGENN): Nitrogen metabolism
Organism: Mycobacterium tuberculosis K
4 reactions and 12 genes.
The model file names no subsystems; reactions are grouped by the subsystem or pathway that their identifiers have in BiGG, VMH, KEGG or MetaCyc, so a group may be only a fragment of its pathway.
Identifiers like tbh:Tbon_12450 are KEGG genes, often of other species, which seem to stand in for this genome's matching genes.

reaction | equation | compartment | EC | gene rule | PMID
ethylnitronate:oxygen 2-oxidoreductase (nitrite-forming) | Ethylnitronate + FMNH2 + O2 + H+ <-> H2O + FMN + Acetaldehyde + Nitrite | cytosol | 1.13.12.16 | tbh:Tbon_12450 or mtu:Rv2781c or dbr:Deba_1492 or mtu:Rv0021c | -
ammonium-hydroxide:NADP+ oxidoreductase | 3 NADH + 4 H+ + Nitrite -> NH4OH + H2O + 3 NAD | cytosol | 1.7.1.4 | sgr:SGR_5053 or mte:CCDC5079_0235 or mtu:Rv0253 | -
reduced ferredoxin:dinitrogen oxidoreductase (ATP-hydrolysing) | N2 + 8 Reducedferredoxin + 16 H2O + 16 ATP <-> 8 Oxidizedferredoxin + H2 + 16 ADP + 16 Phosphate + 2 NH3 + 6 H+ | cytosol | 1.18.6.1 | geo:Geob_2455 | -
ATP:carbamate phosphotransferase | Carbamate + ATP <-> ADP + Carbamoylphosphate | cytosol | 2.7.2.2 | fsy:FsymDg_3316 or haxi:HAALTHF_04080n or mte:CCDC5079_1282 or mtu:Rv1384 | -

Genes: sgr:SGR_5053, mte:CCDC5079_0235, mtu:Rv0253, tbh:Tbon_12450, mtu:Rv2781c, dbr:Deba_1492, mtu:Rv0021c, geo:Geob_2455, fsy:FsymDg_3316, haxi:HAALTHF_04080n, mte:CCDC5079_1282, mtu:Rv1384